One subsystem of 2702.166 (emmamglass/bacterialvaginosis_interactions), a genome-scale metabolic model of Gardnerella vaginalis: 14 reactions and 18 genes.
The model file names no subsystems; reactions are grouped by the subsystem or pathway that their identifiers have in BiGG, VMH, KEGG or MetaCyc, so a group may be only a fragment of its pathway.
The model names genes by KEGG entries, such as gvg:HMPREF0421_20297. These are probably homologs, not this organism's own genes.

1. Gluconokinase, EC 2.7.1.12
   GLCN + ATP <=> 6-Phospho-D-gluconate + ADP + H+  (cytosol)
   Genes: gvg:HMPREF0421_20297

2. Phosphogluconate Dehydrogenase (Decarboxylating), EC 1.1.1.351, 1.1.1.44
   NADP + 6-Phospho-D-gluconate <=> NADPH + CO2 + D-Ribulose5-phosphate  (cytosol)
   Genes: gvg:HMPREF0421_20299 or snu:SPNA45_01674 or gvg:HMPREF0421_21329

3. Erythrose-4-Phosphate Epimerase, EC 5.1.3.1
   D-Ribulose5-phosphate <=> D-Xylulose5-phosphate  (cytosol)
   Genes: gvh:HMPREF9231_0758

4. Transketolase, EC 2.2.1.1
   D-Xylulose5-phosphate + alpha-D-Ribose 5-phosphate <=> Sedoheptulose7-phosphate + Glyceraldehyde3-phosphate  (cytosol)
   Genes: gva:HMPREF0424_0902 or apv:Apar_0129

5. D-Fructose 6-phosphate:D-glyceraldehyde-3-phosphate glycolaldehyde transferase, EC 2.2.1.1
   D-Xylulose5-phosphate + D-Erythrose4-phosphate <=> Glyceraldehyde3-phosphate + 6-O-phosphonato-beta-D-fructofuranose  (cytosol)
   Genes: gva:HMPREF0424_0902 or apv:Apar_0129

6. Transaldolase, EC 2.2.1.2
   Glyceraldehyde3-phosphate + Sedoheptulose7-phosphate <=> D-fructose-6-phosphate + D-Erythrose4-phosphate  (cytosol)
   Genes: gvg:HMPREF0421_20790

7. D-Xylulose 5-Phosphate D-Glyceraldehyde-3-Phosphate-Lyase (Adding Phosphate; Acetyl-Phosphate-Forming), EC 4.1.2.22, 4.1.2.9
   Phosphate + D-Xylulose5-phosphate => H2O + Glyceraldehyde3-phosphate + Acetylphosphate  (cytosol)
   Genes: gvg:HMPREF0421_20576

8. 5-phosphoribose isomerase, EC 5.3.1.6
   ribose-5-phosphate <=> D-Ribulose5-phosphate  (cytosol)
   Genes: gvh:HMPREF9231_1170

9. 6-Phosphogluconolactonase, EC 3.1.1.31
   6-phospho-D-glucono-1-5-lactone + H2O <=> H+ + 6-Phospho-D-gluconate  (cytosol)
   Genes: gvg:HMPREF0421_21328

10. Ribokinase, EC 2.7.1.15
   ATP + D-Ribose <=> ribose-5-phosphate + ADP + H+  (cytosol)
   Genes: phau:PH4a_17015 or gvh:HMPREF9231_0377

11. 5-phosphoribose pyrophosphorylase, EC 2.7.6.1
   ATP + ribose-5-phosphate <=> AMP + H+ + PRPP  (cytosol)
   Genes: gvh:HMPREF9231_0708 or gvh:HMPREF9231_0378

12. Deoxyribokinase, EC 2.7.1.15
   deoxyribose-5-phosphate + ADP + H+ <=> Thyminose + ATP  (cytosol)
   Genes: phau:PH4a_17015 or gvh:HMPREF9231_0377

13. Phosphoglucomutase, EC 5.4.2.2, 5.4.2.7
   Ribose 1-phosphate <=> alpha-D-Ribose 5-phosphate  (cytosol)
   Genes: stur:STURON_00823 or gva:HMPREF0424_0298

14. 6-phosphoglucose dehydrogenase, EC 1.1.1.49
   NADP + beta-D-Glucose 6-phosphate <=> NADPH + H+ + 6-phospho-D-glucono-1-5-lactone  (cytosol)
   Genes: gvg:HMPREF0421_21326

Genes: gvg:HMPREF0421_20297, phau:PH4a_17015, gvh:HMPREF9231_0377, gva:HMPREF0424_0902, apv:Apar_0129, gvh:HMPREF9231_0758, gvh:HMPREF9231_0708, gvh:HMPREF9231_0378, gvg:HMPREF0421_20299, snu:SPNA45_01674, gvg:HMPREF0421_21329, gvg:HMPREF0421_21328, stur:STURON_00823, gva:HMPREF0424_0298, gvh:HMPREF9231_1170, gvg:HMPREF0421_20576, gvg:HMPREF0421_21326, gvg:HMPREF0421_20790

Subsystem: Pentose phosphate pathway